A KEGG organism pathway
Organism: Onychostoma macrolepis (Eukaryotes > Animals > Fishes > Cypriniformes) (part 13 of 14)
Projected from a reference pathway through KEGG orthologs, so not all of it need apply to this organism.

## Further reactions
N6,N6,N6-Trimethyl-L-lysine <=> (3S)-3-Hydroxy-N6,N6,N6-trimethyl-L-lysine. N6,N6,N6-Trimethyl-L-lysine + 2-Oxoglutarate + Oxygen <=> (3S)-3-Hydroxy-N6,N6,N6-trimethyl-L-lysine + Succinate + CO2 (R03451, EC 1.14.11.8). Catalysed by trimethyllysine dioxygenase: tmlhe (131529134).
1D-myo-Inositol 3,4,5,6-tetrakisphosphate <=> 1D-myo-Inositol 1,3,4,5,6-pentakisphosphate. ATP + 1D-myo-Inositol 3,4,5,6-tetrakisphosphate <=> ADP + 1D-myo-Inositol 1,3,4,5,6-pentakisphosphate (R03479, EC 2.7.1.134). Catalysed by inositol-1,3,4-trisphosphate 5/6-kinase / inositol-tetrakisphosphate 1-kinase: itpk1b, itpk1a.
Phylloquinone <=> Vitamin K1 epoxide. Phylloquinone + Oxidized dithiothreitol + H2O <=> Vitamin K1 epoxide + Dithiothreitol (R03511, EC 1.17.4.4). Catalysed by vitamin-K-epoxide reductase (warfarin-sensitive): vkorc1l1 (131540844), vkorc1 (131551078).
Vitamin K1 epoxide <=> Phylloquinol. Gla protein + Vitamin K1 epoxide + H2O <=> Gla protein precursor + Phylloquinol + CO2 + Oxygen (R05144, EC 4.1.1.90). Catalysed by vitamin K-dependent gamma-carboxylase: ggcx (131548403).
2-Hydroxyglutarate <=> 2-Oxoglutarate. 2-Hydroxyglutarate + FAD <=> 2-Oxoglutarate + FADH2 (R03534, EC 1.1.99.2). Catalysed by 2-hydroxyglutarate dehydrogenase: l2hgdh (131551918).
Carbamate <=> Carbamoyl phosphate. ATP + Carbamate <=> ADP + Carbamoyl phosphate (R01395, EC 6.3.5.5). Catalysed by carbamoyl-phosphate synthase / aspartate carbamoyltransferase / dihydroorotase: cad.
L-Selenocysteine <=> L-Alanine + Hydrogen selenide. L-Selenocysteine + Reduced acceptor <=> Hydrogen selenide + L-Alanine + Acceptor (R03599, EC 4.4.1.16). Catalysed by selenocysteine lyase: scly (131542549).
Hydrogen selenide <=> Selenophosphoric acid. ATP + Hydrogen selenide + H2O <=> AMP + Selenophosphoric acid + Orthophosphate (R03595, EC 2.7.9.3). Catalysed by selenide, water dikinase: sephs1 (131524269), sephs3 (131532039).
Selenophosphoric acid <=> L-Selenocysteinyl-tRNA(Sec). O-Phosphoseryl-tRNA(Sec) + Selenophosphoric acid + H2O <=> L-Selenocysteinyl-tRNA(Sec) + 2 Orthophosphate (R08224, EC 2.9.1.2). Catalysed by O-phospho-L-seryl-tRNASec:L-selenocysteinyl-tRNA synthase: sepsecs (131544928).
Linoleate <=> Phosphatidylcholine. Phosphatidylcholine + H2O <=> 1-Acyl-sn-glycero-3-phosphocholine + Linoleate (R07064, EC 3.1.1.4). Catalysed by secretory phospholipase A2: pla2g10, pla2g12a, pla2g3, pla2g12b, proca1; phospholipase B1, membrane-associated: plb1, si:dkey-177p2.18; cytosolic phospholipase A2: pla2g4f.2, pla2g4f.1, pla2g4aa, 131525652, pla2g4ab, 131540116, 131540135, 131540148, 131540717, 131540815, 131540817, 131540818, 131541104, 131541107, 131541377; calcium-independent phospholipase A2: pla2g6; HRAS-like suppressor 3: 131525185, 131537678, 131553184, 131553442.
Glutaminyl-tRNA <=> L-Glutamine. ATP + L-Glutamine + tRNA(Gln) <=> AMP + Diphosphate + Glutaminyl-tRNA (R03652, EC 6.1.1.18). Catalysed by glutaminyl-tRNA synthetase: qars1 (131545677).
L-Dopachrome <=> 5,6-Dihydroxyindole-2-carboxylate (R03673, EC 5.3.3.12). Catalysed by dopachrome tautomerase: dct (131546945).
5,6-Dihydroxyindole-2-carboxylate <=> 5,6-Indolequinone-2-carboxylic acid. 2 5,6-Dihydroxyindole-2-carboxylate + Oxygen <=> 2 5,6-Indolequinone-2-carboxylic acid + 2 H2O (R08965, EC 1.14.18.-). Catalysed by tyrosinase-related protein 1: tyrp1b (131542701), 131543464.
5,6-Dihydroxyindole <=> Indole-5,6-quinone. 2 5,6-Dihydroxyindole + Oxygen <=> 2 Indole-5,6-quinone + 2 H2O (R04884, EC 1.14.18.1). Catalysed by tyrosinase: tyr.
2-Dehydro-3-deoxy-L-fuconate <=> L-Fuconate. L-Fuconate <=> 2-Dehydro-3-deoxy-L-fuconate + H2O (R03688, EC 4.2.1.68). Catalysed by L-fuconate dehydratase: enosf1 (131544995).
Aminoacetone <=> Methylglyoxal. Aminoacetone + H2O + Oxygen <=> Methylglyoxal + Ammonia + Hydrogen peroxide (R02529, EC 1.4.3.21, 1.4.3.4). Catalysed by monoamine oxidase: maoa, si:ch211-127i16.2; primary-amine oxidase: aoc2.
Linoleoyl-CoA <=> gamma-Linolenoyl-CoA. Linoleoyl-CoA + 2 Ferrocytochrome b5 + Oxygen + 2 H+ <=> gamma-Linolenoyl-CoA + 2 Ferricytochrome b5 + 2 H2O (R03814, EC 1.14.19.3). Catalysed by acyl-CoA 6-desaturase (Delta-6 desaturase): fads2 (131534870).
Phylloquinone <=> Phylloquinol. Phylloquinone + NADH + H+ <=> Phylloquinol + NAD+ (R03816, EC 1.6.5.2). Catalysed by NAD(P)H dehydrogenase (quinone): nqo1, 131547068.
Tryparedoxin <=> Tryparedoxin disulfide. 2'-Deoxyribonucleoside diphosphate + Tryparedoxin disulfide + H2O <=> Ribonucleoside diphosphate + Tryparedoxin (R08363, EC 1.17.4.1). Catalysed by ribonucleoside-diphosphate reductase subunit M1: rrm1; ribonucleoside-diphosphate reductase subunit M2: rrm2b, 131527633.
Protein lysine <=> Protein N6-methyl-L-lysine. Protein lysine + S-Adenosyl-L-methionine <=> Protein N6-methyl-L-lysine + S-Adenosyl-L-homocysteine (R03875, EC 2.1.1.354, 2.1.1.355, 2.1.1.356, 2.1.1.357, 2.1.1.359, 2.1.1.360, 2.1.1.361, 2.1.1.364, 2.1.1.367, 2.1.1.370, 2.1.1.371, 2.1.1.60). Catalysed by [histone H3]-lysine9 N-methyltransferase (ecotropic virus integration site 1 protein): mecom (131554413); [histone H3]-lysine4 N-trimethyltransferase ASH1L: ash1l (131525287); [histone H3]-lysine4 N-trimethyltransferase MLL1: kmt2a (131554129); [histone H3]-lysine4 N-trimethyltransferase MLL2: kmt2d (131531604); [histone H3]-lysine4 N-trimethyltransferase MLL3: kmt2cb (131530621), kmt2ca (131533335); [histone H3]-lysine4 N-trimethyltransferase MLL5: kmt2e (131538635); [histone H3]-lysine9 N-trimethyltransferase SUV39H: suv39h1b (131545270), suv39h1a (131546077); [histone H3]-lysine9 N-trimethyltransferase EHMT: ehmt2 (131526023), ehmt1b (131529439), ehmt1a (131540924); [histone H3]-lysine4 N-trimethyltransferase SETD1: setd1a (131538114), setd1bb (131545246), setd1ba (131548075); [histone H3]-lysine36 N-trimethyltransferase: setd2 (131521470); [histone H3]-lysine36 N-dimethyltransferase NSD2: nsd2 (131551815); [histone H3]-lysine4 N-dimethyltransferase / [histone H3]-lysine27 N-dimethyltransferase: nsd3 (131547750); [histone H3]-lysine4/36 N-trimethyltransferase SMYD: smyd2a (131523013), smyd3 (131523117), smyd2b (131527637), smyd1a (131540578), smyd1b (131546320); [histone H3]-lysine79 N-trimethyltransferase: dot1l (131530447); [histone H4]-lysine20 N-methyltransferase SETD8: kmt5ab (131540749), kmt5aa (131547944); [histone H3]-lysine27 N-trimethyltransferase EZH2: ezh2 (131532968); [histone H3]-lysine4 N-methyltransferase: setd7 (131552944); [histone H3]-lysine9 N-trimethyltransferase PRDM2: prdm2a (131545385), prdm2b (131549409); [histone H3]-lysine36 N-dimethyltransferase SETMAR: setmar (131549442); [histone H3]-lysine4 N-trimethyltransferase MLL4: kmt2bb (131520426), kmt2ba (131525286); [histone H3]-lysine36 N-dimethyltransferase NSD1: nsd1b (131528903), nsd1a (131553388); [histone H3]-lysine27 N-trimethyltransferase EZH1: ezh1 (131536328); [histone H3]-lysine9 N-trimethyltransferase SETDB2: setdb2 (131539023); calmodulin-lysine N-methyltransferase: camkmt (131552006); [histone H4]-lysine20 N-methyltransferase PRDM6: prdm6 (131545628); [histone H3]-lysine4 N-trimethyltransferase PRDM7/9: prdm9 (131550821); [histone H3]-lysine9 N-methyltransferase: prdm16 (131546046).
Protein N6-methyl-L-lysine <=> Protein N6,N6-dimethyl-L-lysine. S-Adenosyl-L-methionine + Protein N6-methyl-L-lysine <=> S-Adenosyl-L-homocysteine + Protein N6,N6-dimethyl-L-lysine (R04866, EC 2.1.1.354, 2.1.1.355, 2.1.1.356, 2.1.1.357, 2.1.1.359, 2.1.1.360, 2.1.1.362, 2.1.1.370, 2.1.1.371, 2.1.1.60). Catalysed by [histone H3]-lysine4 N-trimethyltransferase ASH1L: ash1l; [histone H3]-lysine4 N-trimethyltransferase MLL1: kmt2a; [histone H3]-lysine4 N-trimethyltransferase MLL2: kmt2d; [histone H3]-lysine4 N-trimethyltransferase MLL3: kmt2cb, kmt2ca; [histone H3]-lysine4 N-trimethyltransferase MLL5: kmt2e; [histone H3]-lysine9 N-trimethyltransferase SUV39H: suv39h1b, suv39h1a; [histone H3]-lysine9 N-trimethyltransferase EHMT: ehmt2, ehmt1b, ehmt1a; [histone H3]-lysine4 N-trimethyltransferase SETD1: setd1a, setd1bb, setd1ba; [histone H3]-lysine36 N-trimethyltransferase: setd2; [histone H3]-lysine36 N-dimethyltransferase NSD2: nsd2; [histone H3]-lysine4 N-dimethyltransferase / [histone H3]-lysine27 N-dimethyltransferase: nsd3; [histone H3]-lysine4/36 N-trimethyltransferase SMYD: smyd2a, smyd3, smyd2b, smyd1a, smyd1b; [histone H3]-lysine79 N-trimethyltransferase: dot1l; [histone H4]-N-methyl-L-lysine20 N-methyltransferase: kmt5b (131524231); [histone H3]-lysine27 N-trimethyltransferase EZH2: ezh2; [histone H3]-lysine9 N-trimethyltransferase PRDM2: prdm2a, prdm2b; [histone H3]-lysine36 N-dimethyltransferase SETMAR: setmar; [histone H3]-lysine4 N-trimethyltransferase MLL4: kmt2bb, kmt2ba; [histone H3]-lysine36 N-dimethyltransferase NSD1: nsd1b, nsd1a; [histone H3]-lysine27 N-trimethyltransferase EZH1: ezh1; [histone H3]-lysine9 N-trimethyltransferase SETDB2: setdb2; calmodulin-lysine N-methyltransferase: camkmt; [histone H3]-lysine4 N-trimethyltransferase PRDM7/9: prdm9.
Protein N6,N6-dimethyl-L-lysine <=> Protein N6,N6,N6-trimethyl-L-lysine. S-Adenosyl-L-methionine + Protein N6,N6-dimethyl-L-lysine <=> S-Adenosyl-L-homocysteine + Protein N6,N6,N6-trimethyl-L-lysine (R04867, EC 2.1.1.354, 2.1.1.355, 2.1.1.356, 2.1.1.359, 2.1.1.360, 2.1.1.366, 2.1.1.60). Catalysed by [histone H3]-lysine4 N-trimethyltransferase ASH1L: ash1l; [histone H3]-lysine4 N-trimethyltransferase MLL1: kmt2a; [histone H3]-lysine4 N-trimethyltransferase MLL2: kmt2d; [histone H3]-lysine4 N-trimethyltransferase MLL3: kmt2cb, kmt2ca; [histone H3]-lysine4 N-trimethyltransferase MLL5: kmt2e; [histone H3]-lysine9 N-trimethyltransferase SUV39H: suv39h1b, suv39h1a; [histone H3]-lysine9 N-trimethyltransferase EHMT: ehmt2, ehmt1b, ehmt1a; [histone H3]-N6,N6-dimethyl-lysine9 N-methyltransferase: setdb1b (131522361), setdb1a (131525288); [histone H3]-lysine4 N-trimethyltransferase SETD1: setd1a, setd1bb, setd1ba; [histone H3]-lysine36 N-trimethyltransferase: setd2; [histone H3]-lysine36 N-dimethyltransferase NSD2: nsd2; [histone H3]-lysine4 N-dimethyltransferase / [histone H3]-lysine27 N-dimethyltransferase: nsd3; [histone H3]-lysine4/36 N-trimethyltransferase SMYD: smyd2a, smyd3, smyd2b, smyd1a, smyd1b; [histone H3]-lysine79 N-trimethyltransferase: dot1l; [histone H3]-lysine27 N-trimethyltransferase EZH2: ezh2; [histone H3]-lysine9 N-trimethyltransferase PRDM2: prdm2a, prdm2b; [histone H3]-lysine4 N-trimethyltransferase MLL4: kmt2bb, kmt2ba; [histone H3]-lysine36 N-dimethyltransferase NSD1: nsd1b, nsd1a; [histone H3]-lysine27 N-trimethyltransferase EZH1: ezh1; [histone H3]-lysine9 N-trimethyltransferase SETDB2: setdb2; calmodulin-lysine N-methyltransferase: camkmt; [histone H3]-lysine4 N-trimethyltransferase PRDM7/9: prdm9.
Glutaminyl-tRNA <=> L-Glutamyl-tRNA(Gln). Glutaminyl-tRNA + L-Glutamate + Orthophosphate + ADP <=> L-Glutamyl-tRNA(Gln) + L-Glutamine + ATP + H2O (R03905, EC 6.3.5.7). Catalysed by aspartyl-tRNA(Asn)/glutamyl-tRNA(Gln) amidotransferase subunit A: qrsl1 (131522858); aspartyl-tRNA(Asn)/glutamyl-tRNA(Gln) amidotransferase subunit B: gatb (131545982); aspartyl-tRNA(Asn)/glutamyl-tRNA(Gln) amidotransferase subunit C: gatc (131541056).
Chondroitin <=> Dermatan (R04104, EC 5.1.3.19). Catalysed by chondroitin-glucuronate 5-epimerase: dsela (131524544), dse (131527444), 131532856.
3-Hydroxyisovaleryl-CoA <=> 3-Methylcrotonyl-CoA. 3-Hydroxyisovaleryl-CoA <=> 3-Methylcrotonyl-CoA + H2O (R04137, EC 4.2.1.17). Catalysed by enoyl-CoA hydratase: echs1; enoyl-CoA hydratase / 3-hydroxyacyl-CoA dehydrogenase / 3,2-trans-enoyl-CoA isomerase: ehhadh; enoyl-CoA hydratase / long-chain 3-hydroxyacyl-CoA dehydrogenase: hadhab, hadhaa.
2-Acyl-1-alkyl-sn-glycero-3-phosphate <=> 1-Alkyl-2-acylglycerol. 2-Acyl-1-alkyl-sn-glycero-3-phosphate + H2O <=> 1-Alkyl-2-acylglycerol + Orthophosphate (R04162, EC 3.1.3.4). Catalysed by phospholipid phosphatase: plpp2a, plpp3, plpp2b, ppap2d, plpp1b, plpp1a.
Globoside <=> alpha-D-Galactosyl-(1->4)-beta-D-galactosyl-(1->4)-beta-D-glucosyl-(1<->1)-ceramide. alpha-D-Galactosyl-(1->4)-beta-D-galactosyl-(1->4)-beta-D-glucosyl-(1<->1)-ceramide + N-Acetyl-D-galactosamine <=> Globoside + H2O (R04184, EC 3.2.1.52). Catalysed by hexosaminidase: hexa, hexb.
alpha-D-Galactosyl-(1->4)-beta-D-galactosyl-(1->4)-beta-D-glucosyl-(1<->1)-ceramide <=> Lactosylceramide. alpha-D-Galactosyl-(1->4)-beta-D-galactosyl-(1->4)-beta-D-glucosyl-(1<->1)-ceramide + H2O <=> D-Galactose + Lactosylceramide (R03618, EC 3.2.1.22). Catalysed by alpha-galactosidase: gla.
(2S,3S)-3-Hydroxy-2-methylbutanoyl-CoA <=> 2-Methylacetoacetyl-CoA. (2S,3S)-3-Hydroxy-2-methylbutanoyl-CoA + NAD+ <=> 2-Methylacetoacetyl-CoA + NADH + H+ (R04203, EC 1.1.1.178, 1.1.1.35). Catalysed by 3-hydroxyacyl-CoA dehydrogenase: hadh; enoyl-CoA hydratase / 3-hydroxyacyl-CoA dehydrogenase / 3,2-trans-enoyl-CoA isomerase: ehhadh; 3-hydroxyacyl-CoA dehydrogenase / 3-hydroxy-2-methylbutyryl-CoA dehydrogenase: hsd17b10 (131532057).
(2S,3S)-3-Hydroxy-2-methylbutanoyl-CoA <=> 2-Methylbut-2-enoyl-CoA. (2S,3S)-3-Hydroxy-2-methylbutanoyl-CoA <=> 2-Methylbut-2-enoyl-CoA + H2O (R04204, EC 4.2.1.17). Catalysed by enoyl-CoA hydratase: echs1; enoyl-CoA hydratase / 3-hydroxyacyl-CoA dehydrogenase / 3,2-trans-enoyl-CoA isomerase: ehhadh; enoyl-CoA hydratase / long-chain 3-hydroxyacyl-CoA dehydrogenase: hadhab, hadhaa.
2-Methylbut-2-enoyl-CoA <=> (S)-2-Methylbutanoyl-CoA. (S)-2-Methylbutanoyl-CoA + Acceptor <=> 2-Methylbut-2-enoyl-CoA + Reduced acceptor (R03172, EC 1.3.8.1, 1.3.8.5, 1.3.8.7). Catalysed by butyryl-CoA dehydrogenase: acads; acyl-CoA dehydrogenase: acadm; short-chain 2-methylacyl-CoA dehydrogenase: acadsb.
2-Aminoethylphosphonate <=> CMP-2-aminoethylphosphonate. CTP + 2-Aminoethylphosphonate <=> Diphosphate + CMP-2-aminoethylphosphonate (R04247, EC 2.7.7.14). Catalysed by ethanolamine-phosphate cytidylyltransferase: pcyt2, 131536442.
CMP-2-aminoethylphosphonate <=> Diacylglyceryl-2-aminoethylphosphonate. CMP-2-aminoethylphosphonate + 1,2-Diacyl-sn-glycerol <=> CMP + Diacylglyceryl-2-aminoethylphosphonate (R04920, EC 2.7.8.1). Catalysed by ethanolaminephosphotransferase: selenoi; choline/ethanolamine phosphotransferase: cept1b, cept1a.
trans-3-Hydroxy-L-proline <=> 1-Pyrroline-2-carboxylate. trans-3-Hydroxy-L-proline <=> 1-Pyrroline-2-carboxylate + H2O (R04374, EC 4.2.1.77). Catalysed by trans-L-3-hydroxyproline dehydratase: 131526884.
1-(1-Alkenyl)-sn-glycero-3-phosphoethanolamine <=> O-1-Alk-1-enyl-2-acyl-sn-glycero-3-phosphoethanolamine. Acyl-CoA + 1-(1-Alkenyl)-sn-glycero-3-phosphoethanolamine <=> CoA + O-1-Alk-1-enyl-2-acyl-sn-glycero-3-phosphoethanolamine (R04413, EC 2.3.1.121). Catalysed by lysophospholipid acyltransferase: lpcat4.
O-1-Alk-1-enyl-2-acyl-sn-glycero-3-phosphoethanolamine <=> 1-Alkyl-2-acylglycerophosphoethanolamine. 1-Alkyl-2-acylglycerophosphoethanolamine + 2 Ferrocytochrome b5 + Oxygen + 2 H+ <=> O-1-Alk-1-enyl-2-acyl-sn-glycero-3-phosphoethanolamine + 2 Ferricytochrome b5 + 2 H2O (R04571, EC 1.14.19.77). Catalysed by plasmanylethanolamine desaturase: peds1a (131524444), peds1b (131546253).
O-1-Alk-1-enyl-2-acyl-sn-glycero-3-phosphoethanolamine <=> 1-Alkenyl-2-acylglycerol. O-1-Alk-1-enyl-2-acyl-sn-glycero-3-phosphoethanolamine + CMP <=> 1-Alkenyl-2-acylglycerol + CDP-ethanolamine (R07384, EC 2.7.8.1). Catalysed by ethanolaminephosphotransferase: selenoi; choline/ethanolamine phosphotransferase: cept1b, cept1a.
O-1-Alk-1-enyl-2-acyl-sn-glycero-3-phosphoethanolamine <=> 2-Acyl-1-(1-alkenyl)-sn-glycero-3-phosphate. O-1-Alk-1-enyl-2-acyl-sn-glycero-3-phosphoethanolamine + H2O <=> 2-Acyl-1-(1-alkenyl)-sn-glycero-3-phosphate + Ethanolamine (R07385, EC 3.1.4.4). Catalysed by phospholipase D1/2: pld1a, pld1b, pld2, si:ch211-168k14.2; phospholipase D3/4: 131523075, pld3.
Phosphatidylinositol-3,4,5-trisphosphate <=> 1-Phosphatidyl-D-myo-inositol 4,5-bisphosphate. Phosphatidylinositol-3,4,5-trisphosphate + H2O <=> 1-Phosphatidyl-D-myo-inositol 4,5-bisphosphate + Orthophosphate (R04513, EC 3.1.3.67). Catalysed by phosphatidylinositol-3,4,5-trisphosphate 3-phosphatase and dual-specificity protein phosphatase PTEN: ptena, ptenb.
Phosphatidylinositol-3,4,5-trisphosphate <=> 1-Phosphatidyl-D-myo-inositol 4,5-bisphosphate. ATP + 1-Phosphatidyl-D-myo-inositol 4,5-bisphosphate <=> ADP + Phosphatidylinositol-3,4,5-trisphosphate (R04545, EC 2.7.1.153). Catalysed by phosphatidylinositol-4,5-bisphosphate 3-kinase catalytic subunit alpha/beta/delta: zgc:158659 (131532182), pik3cd (131532482), pik3ca (131549562), pik3cb (131554420); phosphatidylinositol-4,5-bisphosphate 3-kinase catalytic subunit gamma: si:rp71-17i16.5 (131531999), pik3cg (131539559).
D-Galactosyl-N-acetyl-D-galactosaminyl-(N-acetylneuraminyl)-D-galactosyl-D-glucosylceramide <=> N-Acetyl-D-galactosaminyl-(N-acetylneuraminyl)-D-galactosyl-D-glucosylceramide. D-Galactosyl-N-acetyl-D-galactosaminyl-(N-acetylneuraminyl)-D-galactosyl-D-glucosylceramide + H2O <=> N-Acetyl-D-galactosaminyl-(N-acetylneuraminyl)-D-galactosyl-D-glucosylceramide + D-Galactose (R04633, EC 3.2.1.23). Catalysed by beta-galactosidase: glb1.
N-Acetyl-D-galactosaminyl-(N-acetylneuraminyl)-D-galactosyl-D-glucosylceramide <=> GM3. N-Acetyl-D-galactosaminyl-(N-acetylneuraminyl)-D-galactosyl-D-glucosylceramide + H2O <=> GM3 + N-Acetyl-D-galactosamine (R04586, EC 3.2.1.52). Catalysed by hexosaminidase: hexa, hexb.
GM3 <=> Lactosylceramide. Lactosylceramide + N-Acetylneuraminate <=> GM3 + H2O (R03491, EC 3.2.1.18). Catalysed by sialidase-1: neu1, 131526200; sialidase-2/3/4: neu4, 131528857, neu3.1, neu3.2.
21-Deoxycortisol <=> 11beta-Hydroxyprogesterone. 21-Deoxycortisol + [Oxidized NADPH---hemoprotein reductase] + H2O <=> 11beta-Hydroxyprogesterone + [Reduced NADPH---hemoprotein reductase] + Oxygen (R04852, EC 1.14.14.19). Catalysed by steroid 17alpha-monooxygenase / 17alpha-hydroxyprogesterone deacetylase: 131532047, cyp17a1.
5-Hydroxyindoleacetaldehyde <=> 5-Hydroxyindoleacetate. 5-Hydroxyindoleacetaldehyde + NAD+ + H2O <=> 5-Hydroxyindoleacetate + H+ + NADH (R04903, EC 1.2.1.3). Catalysed by aldehyde dehydrogenase (NAD+): aldh3a2a, aldh3a1, aldh3a2b, aldh16a1, 131541617; aldehyde dehydrogenase family 9 member A1: aldh9a1b, aldh9a1a.1; aldehyde dehydrogenase family 7 member A1: aldh7a1.
5-Hydroxyindoleacetaldehyde <=> 5-Hydroxyindoleacetate. 5-Hydroxyindoleacetaldehyde + Oxygen + H2O <=> 5-Hydroxyindoleacetate + Hydrogen peroxide (R04904, EC 1.2.3.1). Catalysed by aldehyde oxidase: aox5, aox6.
5-Hydroxykynurenamine <=> 4,6-Dihydroxyquinoline. 5-Hydroxykynurenamine + H2O + Oxygen <=> 4,6-Dihydroxyquinoline + Ammonia + Hydrogen peroxide + H2O (R04908, EC 1.4.3.4). Catalysed by monoamine oxidase: maoa, si:ch211-127i16.2.
5-Hydroxykynurenamine <=> 5-Hydroxykynurenine. 5-Hydroxykynurenamine + CO2 <=> 5-Hydroxykynurenine (R04909, EC 4.1.1.28). Catalysed by aromatic-L-amino-acid/L-tryptophan decarboxylase: ddc.
Se-Methyl-L-selenocysteine <=> Methaneselenol. Se-Methyl-L-selenocysteine + H2O <=> Pyruvate + Ammonia + Methaneselenol (R09366, EC 4.4.1.1, 4.4.1.13). Catalysed by kynurenine---oxoglutarate transaminase / cysteine-S-conjugate beta-lyase / glutamine---phenylpyruvate transaminase: kyat1, 131542098; cystathionine gamma-lyase: cth, 131542207.
L-Selenocystathionine <=> Selenohomocysteine. L-Selenocystathionine + H2O <=> Selenohomocysteine + Ammonia + Pyruvate (R04941, EC 4.4.1.13). Catalysed by kynurenine---oxoglutarate transaminase / cysteine-S-conjugate beta-lyase / glutamine---phenylpyruvate transaminase: kyat1, 131542098.
Selenohomocysteine <=> L-Selenomethionine. Selenohomocysteine + 5-Methyltetrahydropteroyltri-L-glutamate <=> L-Selenomethionine + Tetrahydropteroyltri-L-glutamate (R09365, EC 2.1.1.13). Catalysed by 5-methyltetrahydrofolate--homocysteine methyltransferase: mtr.
L-Selenomethionine <=> Methaneselenol. L-Selenomethionine + H2O <=> Methaneselenol + Ammonia + 2-Oxobutanoate (R04770, EC 4.4.1.1). Catalysed by cystathionine gamma-lyase: cth, 131542207.
L-Selenomethionine <=> Selenomethionyl-tRNA(Met). ATP + L-Selenomethionine + tRNA(Met) <=> AMP + Diphosphate + Selenomethionyl-tRNA(Met) (R04773, EC 6.1.1.10). Catalysed by methionyl-tRNA synthetase: mars1 (131542234), mars2 (131553255).
D-Urobilinogen <=> Bilirubin beta-diglucuronide. Bilirubin beta-diglucuronide + 2 H2O + 3 Reduced acceptor <=> D-Urobilinogen + 2 D-Glucuronate + 3 Acceptor (R04979, EC 3.2.1.31). Catalysed by beta-glucuronidase: gusb.
GA1 <=> GA2. GA1 + H2O <=> GA2 + D-Galactose (R05112, EC 3.2.1.23). Catalysed by beta-galactosidase: glb1.
GA2 <=> Lactosylceramide. GA2 + H2O <=> Lactosylceramide + N-Acetyl-D-galactosamine (R03492, EC 3.2.1.52). Catalysed by hexosaminidase: hexa, hexb.
trans-3-Chloroacrylic acid <=> trans-3-Chloroallyl aldehyde. trans-3-Chloroallyl aldehyde + H2O <=> trans-3-Chloroacrylic acid + 2 H+ (R05237, EC 1.2.1.3). Catalysed by aldehyde dehydrogenase (NAD+): aldh3a2a, aldh3a1, aldh3a2b, aldh16a1, 131541617.
trans-3-Chloroallyl aldehyde <=> trans-3-Chloro-2-propene-1-ol. trans-3-Chloro-2-propene-1-ol + NAD+ <=> trans-3-Chloroallyl aldehyde + NADH + H+ (R05233, EC 1.1.1.1). Catalysed by S-(hydroxymethyl)glutathione dehydrogenase / alcohol dehydrogenase: adh8a, 131551803, zgc:77938, adh5l, adh5.
cis-3-Chloroacrylic acid <=> cis-3-Chloroallyl aldehyde. cis-3-Chloroallyl aldehyde + H2O <=> cis-3-Chloroacrylic acid + 2 H+ (R05238, EC 1.2.1.3). Catalysed by aldehyde dehydrogenase (NAD+): aldh3a2a, aldh3a1, aldh3a2b, aldh16a1, 131541617.
cis-3-Chloroallyl aldehyde <=> cis-3-Chloro-2-propene-1-ol. cis-3-Chloro-2-propene-1-ol + NAD+ <=> cis-3-Chloroallyl aldehyde + NADH + H+ (R05234, EC 1.1.1.1). Catalysed by S-(hydroxymethyl)glutathione dehydrogenase / alcohol dehydrogenase: adh8a, 131551803, zgc:77938, adh5l, adh5.
Chloroacetic acid <=> Chloroacetaldehyde. Chloroacetaldehyde + NAD+ + H2O <=> Chloroacetic acid + NADH + H+ (R05286, EC 1.2.1.3). Catalysed by aldehyde dehydrogenase (NAD+): aldh3a2a, aldh3a1, aldh3a2b, aldh16a1, 131541617.
cis-2-Chloro-4-carboxymethylenebut-2-en-1,4-olide <=> 2-Chloromaleylacetate. cis-2-Chloro-4-carboxymethylenebut-2-en-1,4-olide + H2O <=> 2-Chloromaleylacetate (R05511, EC 3.1.1.45). Catalysed by carboxymethylenebutenolidase: cmbl.
Reduced riboflavin <=> Riboflavin. Reduced riboflavin + NADP+ <=> Riboflavin + NADPH + H+ (R05707, EC 1.5.1.30). Catalysed by biliverdin reductase / flavin reductase: blvrb.
1-Phosphatidyl-1D-myo-inositol 3,5-bisphosphate <=> 1-Phosphatidyl-1D-myo-inositol 3-phosphate. ATP + 1-Phosphatidyl-1D-myo-inositol 3-phosphate <=> ADP + 1-Phosphatidyl-1D-myo-inositol 3,5-bisphosphate (R05802, EC 2.7.1.150). Catalysed by 1-phosphatidylinositol-3-phosphate 5-kinase: pikfyve (131547024).
Sialyl-Tn antigen <=> Tn antigen. CMP-N-acetylneuraminate + Tn antigen <=> CMP + Sialyl-Tn antigen (R05911, EC 2.4.3.3). Catalysed by alpha-N-acetylgalactosaminide alpha-2,6-sialyltransferase (sialyltransferase 7A): st6galnac1.2, 131551583.
GT1aalpha <=> GD1a. CMP-N-acetylneuraminate + GD1a <=> CMP + GT1aalpha (R05945). Catalysed by N-acetylgalactosaminide alpha-2,6-sialyltransferase (sialyltransferase 7F): st6galnac6 (131528720).
GQ1balpha <=> GT1b. CMP-N-acetylneuraminate + GT1b <=> CMP + GQ1balpha (R05951). Catalysed by N-acetylgalactosaminide alpha-2,6-sialyltransferase (sialyltransferase 7F): st6galnac6.
GD1a <=> GM1b. CMP-N-acetylneuraminate + GM1b <=> CMP + GD1a (R05959, EC 2.4.3.7). Catalysed by N-acetylgalactosaminide alpha-2,6-sialyltransferase (sialyltransferase 7C): st6galnac3; N-acetylgalactosaminide alpha-2,6-sialyltransferase (sialyltransferase 7D): st6galnac4; N-acetylgalactosaminide alpha-2,6-sialyltransferase (sialyltransferase 7E): st6galnac5a (131530603), st6galnac5b (131546339); N-acetylgalactosaminide alpha-2,6-sialyltransferase (sialyltransferase 7F): st6galnac6.
Forssman antigen <=> Globoside. UDP-N-acetyl-D-galactosamine + Globoside <=> UDP + Forssman antigen (R05965, EC 2.4.1.88). Catalysed by globoside alpha-N-acetylgalactosaminyltransferase: 131521882, 131529717, 131540759, 131541257, 131541414.
Forssman antigen <=> Globoside. H2O + Forssman antigen <=> N-Acetyl-D-galactosamine + Globoside (R05966, EC 3.2.1.49). Catalysed by alpha-N-acetylgalactosaminidase: naga (131539690).
Sialyl-3-paragloboside <=> IV3NeuAc,III3Fuc-nLc4Cer. GDP-L-fucose + Sialyl-3-paragloboside <=> GDP + IV3NeuAc,III3Fuc-nLc4Cer (R06075, EC 2.4.1.-). Catalysed by galactoside alpha-1,3-fucosyltransferase 7: 131529112, 131540080.
L-Allothreonine <=> Glycine. L-Allothreonine <=> Glycine + Acetaldehyde (R06171, EC 4.1.2.48). Catalysed by threonine aldolase: 131520289, tha1.
20-HETE <=> Arachidonate. Arachidonate + [Reduced NADPH---hemoprotein reductase] + Oxygen <=> 20-HETE + [Oxidized NADPH---hemoprotein reductase] + H2O (R07041, EC 1.14.14.80). Catalysed by long-chain fatty acid omega-monooxygenase: cyp2u1 (131540211).
11H-14,15-EETA <=> 15(S)-HPETE. 15(S)-HPETE <=> 11H-14,15-EETA (R07043, EC 1.14.14.1). Catalysed by cytochrome P450 family 2 subfamily J: 131526777, 131526778, 131538917.
15(S)-HPETE <=> (15S)-15-Hydroxy-5,8,11-cis-13-trans-eicosatetraenoate. 2 Glutathione + 15(S)-HPETE <=> Glutathione disulfide + (15S)-15-Hydroxy-5,8,11-cis-13-trans-eicosatetraenoate + H2O (R07035, EC 1.11.1.12). Catalysed by phospholipid-hydroperoxide glutathione peroxidase: 131522086, gpx4a.
15(S)-HPETE <=> 15H-11,12-EETA (R07042, EC 1.14.14.1). Catalysed by cytochrome P450 family 2 subfamily J: 131526777, 131526778, 131538917.
15H-11,12-EETA <=> 11,12,15-THETA. 15H-11,12-EETA + H2O <=> 11,12,15-THETA (R07044, EC 1.14.14.1). Catalysed by cytochrome P450 family 2 subfamily J: 131526777, 131526778, 131538917.
11H-14,15-EETA <=> 11,14,15-THETA. 11H-14,15-EETA + H2O <=> 11,14,15-THETA (R07045, EC 1.14.14.1). Catalysed by cytochrome P450 family 2 subfamily J: 131526777, 131526778, 131538917.
19(S)-HETE <=> Arachidonate. Arachidonate + [Reduced NADPH---hemoprotein reductase] + Oxygen <=> 19(S)-HETE + [Oxidized NADPH---hemoprotein reductase] + H2O (R07046, EC 1.14.14.1, 1.14.14.80). Catalysed by cytochrome P450 family 2 subfamily J: 131526777, 131526778, 131538917; long-chain fatty acid omega-monooxygenase: cyp2u1.
9(10)-EpOME <=> Linoleate. Linoleate + Oxygen + NADPH + H+ <=> 9(10)-EpOME + NADP+ + H2O (R07055, EC 1.14.14.1). Catalysed by cytochrome P450 family 2 subfamily J: 131526777, 131526778, 131538917; cytochrome P450 family 3 subfamily A: 131536899, 131538018.
12(13)-EpOME <=> Linoleate. Linoleate + Oxygen + NADPH + H+ <=> 12(13)-EpOME + NADP+ + H2O (R07056, EC 1.14.14.1). Catalysed by cytochrome P450 family 2 subfamily J: 131526777, 131526778, 131538917; cytochrome P450 family 3 subfamily A: 131536899, 131538018.
1-(1-Alkenyl)-sn-glycero-3-phosphoethanolamine <=> O-1-Alk-1-enyl-2-acyl-sn-glycero-3-phosphoethanolamine. O-1-Alk-1-enyl-2-acyl-sn-glycero-3-phosphoethanolamine + H2O <=> 1-(1-Alkenyl)-sn-glycero-3-phosphoethanolamine + Carboxylate (R07379, EC 3.1.1.4). Catalysed by secretory phospholipase A2: pla2g10, pla2g12a, pla2g3, pla2g12b, proca1; phospholipase B1, membrane-associated: plb1, si:dkey-177p2.18; cytosolic phospholipase A2: pla2g4f.2, pla2g4f.1, pla2g4aa, 131525652, pla2g4ab, 131540116, 131540135, 131540148, 131540717, 131540815, 131540817, 131540818, 131541104, 131541107, 131541377; calcium-independent phospholipase A2: pla2g6; HRAS-like suppressor 3: 131525185, 131537678, 131553184, 131553442.
1-(1-Alkenyl)-sn-glycero-3-phosphoethanolamine <=> 1-(1-Alkenyl)-sn-glycerol. 1-(1-Alkenyl)-sn-glycero-3-phosphoethanolamine + H2O <=> 1-(1-Alkenyl)-sn-glycerol + Ethanolamine phosphate (R07380, EC 3.1.4.-). Catalysed by ectonucleotide pyrophosphatase/phosphodiesterase family member 6: enpp6 (131552885).
1-(1-Alkenyl)-sn-glycero-3-phosphoethanolamine <=> 1-(1-Alkenyl)-sn-glycero-3-phosphate. 1-(1-Alkenyl)-sn-glycero-3-phosphoethanolamine + H2O <=> 1-(1-Alkenyl)-sn-glycero-3-phosphate + Ethanolamine (R07388, EC 3.1.4.39). Catalysed by ectonucleotide pyrophosphatase/phosphodiesterase family member 2: enpp2 (131521179), enpp2l (131525535); lysophospholipase D: gdpd1 (131520910), gdpd3a (131536273), gdpd3b (131551273).
4-Fluoromuconolactone <=> 2-Maleylacetate. 4-Fluoromuconolactone + H2O <=> 2-Maleylacetate + Hydrofluoric acid (R08121, EC 3.1.1.45). Catalysed by carboxymethylenebutenolidase: cmbl.

The pathway described above: Metabolic pathways - Onychostoma macrolepis
KEGG pathway omc01100
